Bacillus_subtilis_subsp._subtilis_str._168_SEED_model (yw595/SEED): Pentose phosphate pathway
Organism: Bacillus subtilis subsp. subtilis str. 168
5 reactions and 4 genes.

reaction | equation | compartment | EC | gene rule | PMID
Sedoheptulose-7-phosphate:D-glyceraldehyde-3-phosphate | Glyceraldehyde3-phosphate + Sedoheptulose7-phosphate <=> ribose-5-phosphate + D-Xylulose5-phosphate | cytosol | 2.2.1.1 | peg.1793 | -
D-Fructose 6-phosphate:D-glyceraldehyde-3-phosphate glycolaldehyde | D-fructose-6-phosphate + Glyceraldehyde3-phosphate <=> D-Xylulose5-phosphate + D-Erythrose4-phosphate | cytosol | 2.2.1.1 | peg.1793 | -
D-Ribulose-5-phosphate 3-epimerase | D-Ribulose5-phosphate <=> D-Xylulose5-phosphate | cytosol | 5.1.3.1 | peg.1581 | -
Sedoheptulose-7-phosphate:D-glyceraldehyde-3-phosphate | Glyceraldehyde3-phosphate + Sedoheptulose7-phosphate <=> D-fructose-6-phosphate + D-Erythrose4-phosphate | cytosol | 2.2.1.2 | peg.3718 | -
beta-D-Glucose-6-phosphate:NADP+ 1-oxoreductase | NADP + beta-D-Glucose 6-phosphate <=> NADPH + H+ + 6-phospho-D-glucono-1-5-lactone | cytosol | 1.1.1.49 | peg.2390 | -

Genes: peg.1793, peg.3718, peg.1581, peg.2390